Methane metabolism in Escherichia coli EC1866
Subsystem of AGORA2 Escherichia coli EC1866, a genome-scale metabolic model of Escherichia coli EC1866, version 2.01. It holds 5 reactions and 6 genes.

- D-arabino-6-Phospho-hex-3-ulose ⇌ D-Fructose 6-phosphate in the cytosol. 6-phospho-3-hexuloisomerase (EC 5.3.1.27), encoded by ECEC1866_RS05495 or WP_001149589.1.
- alpha,beta-Dihydroxyethyl-ThDP + formaldehyde ⇌ glycerone + H+ + Thiamine diphosphate in the cytosol. alpha,beta-Dihydroxyethyl-TPP:formaldehyde glycolaldehydetransferase, encoded by WP_000006821.1.
- formaldehyde + D-xylulose 5-phosphate(2-) ⇌ glycerone + Glyceraldehyde 3-phosphate in the cytosol. D-Xylulose-5-phosphate:formaldehyde glycolaldehydetransferase, encoded by WP_000006821.1.
- hydroxymethylglutathione + NAD+ ⇌ S-formylglutathionate(1-) + H+ + NADH in the cytosol. formaldehyde dehydrogenase (EC 1.1.1, 1.1.1.284), encoded by WP_000842102.1 or ECEC1866_RS24355.
- S-(hydroxymethyl)glutathione(1-) + NADP+ ⇌ S-formylglutathionate(1-) + H+ + NADPH in the cytosol. S-(hydroxymethyl)glutathione:NADP+ oxidoreductase (EC 1.1.1.284), encoded by WP_000646142.1 or (WP_000842102.1 or ECEC1866_RS24355).

Genes: ECEC1866_RS05495, WP_001149589.1, WP_000006821.1, WP_000842102.1, ECEC1866_RS24355, WP_000646142.1